Path2Models BMID000000142342: Glyoxylate and dicarboxylate metabolism
Organism: Lactobacillus helveticus (strain H10)
7 reactions and 8 genes.
The model assigns no subsystems; reactions are grouped by the KEGG pathway of their KEGG reaction, so a group may be only a fragment of its pathway. Arrows are two-way because the pipeline did not curate directions.

reaction | equation | compartment | EC | gene rule | PMID
Acetyl-CoA:acetyl-CoA C-acetyltransferase | CoA + acetoacetyl-CoA(4-) <-> 2 acetyl-CoA(4-) | intracellular | 2.3.1.16, 2.3.1.9 | LBHH_1491 | -
acetyl-CoA:oxaloacetate C-acetyltransferase (thioester-hydrolysing) | H2O + acetyl-CoA(4-) + oxaloacetate <-> H(+) + CoA + citrate | intracellular | 2.3.3.1, 2.3.3.3, 4.1.3.7 | LBHH_1196 or LBHH_1197 or LBHH_1198 | -
L-Glutamate:ammonia ligase (ADP-forming) | H(+) + L-glutamine zwitterion + ADP + phosphate <-> NH4(+) + ATP + L-glutamate | intracellular | 6.3.1.2 | LBHH_0612 | -
ATP:(R)-glycerate 3-phosphotransferase | H(+) + 3-phospho-D-glycerate + ADP <-> D-glycerate + ATP | intracellular | 2.7.1.31 | LBHH_1396 | -
oxalyl-CoA carboxy-lyase (formyl-CoA-forming) | H(+) + oxalyl-CoA(5-) <-> CO(2) + formyl-CoA(4-) | intracellular | 4.1.1.8 | LBHH_0375 | -
5,10-Methylenetetrahydrofolate:glycine hydroxymethyltransferase | (6R)-5,10-methylenetetrahydrofolate + H2O + glycine <-> L-serine + (6S)-5,6,7,8-tetrahydrofolate | intracellular | 2.1.2.1 | LBHH_0240 | -
L-Serine:glyoxylate aminotransferase | L-serine + glyoxylate <-> glycine + 3-hydroxypyruvate | intracellular | 2.6.1.45 | LBHH_0240 | -

Genes: LBHH_1491, LBHH_0612, LBHH_1396, LBHH_0240, LBHH_0375, LBHH_1196, LBHH_1197, LBHH_1198